modelKMX_Insulin (edkerk/pcSecYeastSpecies): Transport (part 78 of 103)
Organism: an organism or community that the file does not name
21468 reactions and 269 genes.
The model file names no subsystems; reactions are grouped by the subsystem or pathway that their identifiers have in BiGG, VMH, KEGG or MetaCyc, so a group may be only a fragment of its pathway.

reaction | equation | compartment | EC | gene rule | PMID
antiport: D-glucitol vs H+ [e]<=>[c] | H+ [cytoplasm] + D-glucitol [extracellular] → D-glucitol [cytoplasm] + H+ [extracellular] | several | - | KLMA_80174 | -
symport: D-glucitol, H+ [e]<=>[c] | H+ [cytoplasm] + D-glucitol [cytoplasm] → H+ [extracellular] + D-glucitol [extracellular] | several | - | KLMA_80389 | -
antiport: D-glucitol vs H+ [e]<=>[c] | H+ [cytoplasm] + D-glucitol [extracellular] → D-glucitol [cytoplasm] + H+ [extracellular] | several | - | KLMA_40084 | -
symport: D-glucitol, H+ [e]<=>[c] | H+ [cytoplasm] + D-glucitol [cytoplasm] → H+ [extracellular] + D-glucitol [extracellular] | several | - | KLMA_70003 | -
antiport: D-glucitol vs H+ [e]<=>[c] | H+ [cytoplasm] + D-glucitol [extracellular] → D-glucitol [cytoplasm] + H+ [extracellular] | several | - | KLMA_50139 | -
symport: D-glucitol, H+ [e]<=>[c] | H+ [cytoplasm] + D-glucitol [cytoplasm] → H+ [extracellular] + D-glucitol [extracellular] | several | - | KLMA_80273 | -
antiport: D-glucitol vs H+ [e]<=>[c] | H+ [cytoplasm] + D-glucitol [extracellular] → D-glucitol [cytoplasm] + H+ [extracellular] | several | - | KLMA_10519 | -
symport: D-glucitol, H+ [e]<=>[c] | H+ [cytoplasm] + D-glucitol [cytoplasm] → H+ [extracellular] + D-glucitol [extracellular] | several | - | KLMA_50360 | -
antiport: D-glucitol vs H+ [e]<=>[c] | H+ [cytoplasm] + D-glucitol [extracellular] → D-glucitol [cytoplasm] + H+ [extracellular] | several | - | KLMA_10008 | -
symport: D-glucitol, H+ [e]<=>[c] | H+ [cytoplasm] + D-glucitol [cytoplasm] → H+ [extracellular] + D-glucitol [extracellular] | several | - | KLMA_50361 | -
antiport: D-glucitol vs H+ [e]<=>[c] | H+ [cytoplasm] + D-glucitol [extracellular] → D-glucitol [cytoplasm] + H+ [extracellular] | several | - | KLMA_10010 | -
antiport: D-glucitol vs H+ [e]<=>[c] | D-glucitol [cytoplasm] + H+ [extracellular] → H+ [cytoplasm] + D-glucitol [extracellular] | several | - | KLMA_30001 | -
antiport: D-glucitol vs H+ [e]<=>[c] | H+ [cytoplasm] + D-glucitol [extracellular] → D-glucitol [cytoplasm] + H+ [extracellular] | several | - | KLMA_40087 | -
antiport: D-glucitol vs H+ [e]<=>[c] | D-glucitol [cytoplasm] + H+ [extracellular] → H+ [cytoplasm] + D-glucitol [extracellular] | several | - | KLMA_50001 | -
antiport: D-glucitol vs H+ [e]<=>[c] | H+ [cytoplasm] + D-glucitol [extracellular] → D-glucitol [cytoplasm] + H+ [extracellular] | several | - | KLMA_10789 | -
antiport: D-glucitol vs H+ [e]<=>[c] | D-glucitol [cytoplasm] + H+ [extracellular] → H+ [cytoplasm] + D-glucitol [extracellular] | several | - | KLMA_50327 | -
antiport: D-glucitol vs H+ [e]<=>[c] | H+ [cytoplasm] + D-glucitol [extracellular] → D-glucitol [cytoplasm] + H+ [extracellular] | several | - | KLMA_40627 | -
antiport: D-glucitol vs H+ [e]<=>[c] | D-glucitol [cytoplasm] + H+ [extracellular] → H+ [cytoplasm] + D-glucitol [extracellular] | several | - | KLMA_60558 | -
antiport: D-glucitol vs H+ [e]<=>[c] | H+ [cytoplasm] + D-glucitol [extracellular] → D-glucitol [cytoplasm] + H+ [extracellular] | several | - | KLMA_80071 | -
antiport: D-glucitol vs H+ [e]<=>[c] | D-glucitol [cytoplasm] + H+ [extracellular] → H+ [cytoplasm] + D-glucitol [extracellular] | several | - | KLMA_70001 | -
antiport: D-glucitol vs H+ [e]<=>[c] | H+ [cytoplasm] + D-glucitol [extracellular] → D-glucitol [cytoplasm] + H+ [extracellular] | several | - | KLMA_10009 | -
antiport: D-glucitol vs H+ [e]<=>[c] | D-glucitol [cytoplasm] + H+ [extracellular] → H+ [cytoplasm] + D-glucitol [extracellular] | several | - | KLMA_50233 | -
antiport: D-glucitol vs H+ [e]<=>[c] | D-glucitol [cytoplasm] + H+ [extracellular] → H+ [cytoplasm] + D-glucitol [extracellular] | several | - | KLMA_30276 | -
antiport: D-glucitol vs H+ [e]<=>[c] | D-glucitol [cytoplasm] + H+ [extracellular] → H+ [cytoplasm] + D-glucitol [extracellular] | several | - | KLMA_40096 | -
antiport: D-glucitol vs H+ [e]<=>[c] | D-glucitol [cytoplasm] + H+ [extracellular] → H+ [cytoplasm] + D-glucitol [extracellular] | several | - | KLMA_20544 | -
antiport: D-glucitol vs H+ [e]<=>[c] | D-glucitol [cytoplasm] + H+ [extracellular] → H+ [cytoplasm] + D-glucitol [extracellular] | several | - | KLMA_20151 | -
antiport: D-glucitol vs H+ [e]<=>[c] | D-glucitol [cytoplasm] + H+ [extracellular] → H+ [cytoplasm] + D-glucitol [extracellular] | several | - | KLMA_80174 | -
antiport: D-glucitol vs H+ [e]<=>[c] | D-glucitol [cytoplasm] + H+ [extracellular] → H+ [cytoplasm] + D-glucitol [extracellular] | several | - | KLMA_40084 | -
antiport: D-glucitol vs H+ [e]<=>[c] | D-glucitol [cytoplasm] + H+ [extracellular] → H+ [cytoplasm] + D-glucitol [extracellular] | several | - | KLMA_50139 | -
antiport: D-glucitol vs H+ [e]<=>[c] | D-glucitol [cytoplasm] + H+ [extracellular] → H+ [cytoplasm] + D-glucitol [extracellular] | several | - | KLMA_10519 | -
antiport: D-glucitol vs H+ [e]<=>[c] | D-glucitol [cytoplasm] + H+ [extracellular] → H+ [cytoplasm] + D-glucitol [extracellular] | several | - | KLMA_10008 | -
antiport: D-glucitol vs H+ [e]<=>[c] | D-glucitol [cytoplasm] + H+ [extracellular] → H+ [cytoplasm] + D-glucitol [extracellular] | several | - | KLMA_10010 | -
antiport: D-glucitol vs H+ [e]<=>[c] | D-glucitol [cytoplasm] + H+ [extracellular] → H+ [cytoplasm] + D-glucitol [extracellular] | several | - | KLMA_40087 | -
antiport: D-glucitol vs H+ [e]<=>[c] | D-glucitol [cytoplasm] + H+ [extracellular] → H+ [cytoplasm] + D-glucitol [extracellular] | several | - | KLMA_10789 | -
antiport: D-glucitol vs H+ [e]<=>[c] | D-glucitol [cytoplasm] + H+ [extracellular] → H+ [cytoplasm] + D-glucitol [extracellular] | several | - | KLMA_40627 | -
antiport: D-glucitol vs H+ [e]<=>[c] | D-glucitol [cytoplasm] + H+ [extracellular] → H+ [cytoplasm] + D-glucitol [extracellular] | several | - | KLMA_80071 | -
antiport: D-glucitol vs H+ [e]<=>[c] | D-glucitol [cytoplasm] + H+ [extracellular] → H+ [cytoplasm] + D-glucitol [extracellular] | several | - | KLMA_10009 | -
active diffusion: D-mannitol [c]=>[e] | ATP [cytoplasm] + H2O [cytoplasm] + D-mannitol [cytoplasm] → H+ [cytoplasm] + ADP [cytoplasm] + phosphate [cytoplasm] + D-mannitol [extracellular] | several | - | KLMA_80322 | -
active diffusion: D-mannitol [e]<=>[c] | ATP [cytoplasm] + H2O [cytoplasm] + D-mannitol [extracellular] → H+ [cytoplasm] + ADP [cytoplasm] + phosphate [cytoplasm] + D-mannitol [cytoplasm] | several | - | KLMA_10655 | -
active diffusion: D-mannitol [c]=>[e] | ATP [cytoplasm] + H2O [cytoplasm] + D-mannitol [cytoplasm] → H+ [cytoplasm] + ADP [cytoplasm] + phosphate [cytoplasm] + D-mannitol [extracellular] | several | - | KLMA_20424 | -
active diffusion: D-mannitol [e]<=>[c] | ATP [cytoplasm] + H2O [cytoplasm] + D-mannitol [extracellular] → H+ [cytoplasm] + ADP [cytoplasm] + phosphate [cytoplasm] + D-mannitol [cytoplasm] | several | - | KLMA_40244 | -
active diffusion: D-mannitol [c]=>[e] | ATP [cytoplasm] + H2O [cytoplasm] + D-mannitol [cytoplasm] → H+ [cytoplasm] + ADP [cytoplasm] + phosphate [cytoplasm] + D-mannitol [extracellular] | several | - | KLMA_10811 | -
active diffusion: D-mannitol [e]<=>[c] | ATP [cytoplasm] + H2O [cytoplasm] + D-mannitol [extracellular] → H+ [cytoplasm] + ADP [cytoplasm] + phosphate [cytoplasm] + D-mannitol [cytoplasm] | several | - | KLMA_40245 | -
active diffusion: D-mannitol [c]=>[e] | ATP [cytoplasm] + H2O [cytoplasm] + D-mannitol [cytoplasm] → H+ [cytoplasm] + ADP [cytoplasm] + phosphate [cytoplasm] + D-mannitol [extracellular] | several | - | KLMA_20093 | -
active diffusion: D-mannitol [e]<=>[c] | ATP [cytoplasm] + H2O [cytoplasm] + D-mannitol [extracellular] → H+ [cytoplasm] + ADP [cytoplasm] + phosphate [cytoplasm] + D-mannitol [cytoplasm] | several | - | KLMA_10653 | -
active diffusion: D-mannitol [c]=>[e] | ATP [cytoplasm] + H2O [cytoplasm] + D-mannitol [cytoplasm] → H+ [cytoplasm] + ADP [cytoplasm] + phosphate [cytoplasm] + D-mannitol [extracellular] | several | - | KLMA_50087 | -
symport: D-mannitol, H+ [e]<=>[c] | H+ [extracellular] + D-mannitol [extracellular] → H+ [cytoplasm] + D-mannitol [cytoplasm] | several | - | KLMA_50362 | -
active diffusion: D-mannitol [c]=>[e] | ATP [cytoplasm] + H2O [cytoplasm] + D-mannitol [cytoplasm] → H+ [cytoplasm] + ADP [cytoplasm] + phosphate [cytoplasm] + D-mannitol [extracellular] | several | - | KLMA_10353 | -
symport: D-mannitol, H+ [e]<=>[c] | H+ [extracellular] + D-mannitol [extracellular] → H+ [cytoplasm] + D-mannitol [cytoplasm] | several | - | KLMA_20402 | -
active diffusion: D-mannitol [c]=>[e] | ATP [cytoplasm] + H2O [cytoplasm] + D-mannitol [cytoplasm] → H+ [cytoplasm] + ADP [cytoplasm] + phosphate [cytoplasm] + D-mannitol [extracellular] | several | - | KLMA_60294 | -
symport: D-mannitol, H+ [e]<=>[c] | H+ [extracellular] + D-mannitol [extracellular] → H+ [cytoplasm] + D-mannitol [cytoplasm] | several | - | KLMA_20580 | -
active diffusion: D-mannitol [c]=>[e] | ATP [cytoplasm] + H2O [cytoplasm] + D-mannitol [cytoplasm] → H+ [cytoplasm] + ADP [cytoplasm] + phosphate [cytoplasm] + D-mannitol [extracellular] | several | - | KLMA_50195 | -
symport: D-mannitol, H+ [e]<=>[c] | H+ [extracellular] + D-mannitol [extracellular] → H+ [cytoplasm] + D-mannitol [cytoplasm] | several | - | KLMA_70050 | -
active diffusion: D-mannitol [c]=>[e] | ATP [cytoplasm] + H2O [cytoplasm] + D-mannitol [cytoplasm] → H+ [cytoplasm] + ADP [cytoplasm] + phosphate [cytoplasm] + D-mannitol [extracellular] | several | - | KLMA_20731 | -
symport: D-mannitol, H+ [e]<=>[c] | H+ [extracellular] + D-mannitol [extracellular] → H+ [cytoplasm] + D-mannitol [cytoplasm] | several | - | KLMA_20830 | -
active diffusion: D-mannitol [c]=>[e] | ATP [cytoplasm] + H2O [cytoplasm] + D-mannitol [cytoplasm] → H+ [cytoplasm] + ADP [cytoplasm] + phosphate [cytoplasm] + D-mannitol [extracellular] | several | - | KLMA_70202 | -
symport: D-mannitol, H+ [e]<=>[c] | H+ [extracellular] + D-mannitol [extracellular] → H+ [cytoplasm] + D-mannitol [cytoplasm] | several | - | KLMA_30010 | -
active diffusion: D-mannitol [c]=>[e] | ATP [cytoplasm] + H2O [cytoplasm] + D-mannitol [cytoplasm] → H+ [cytoplasm] + ADP [cytoplasm] + phosphate [cytoplasm] + D-mannitol [extracellular] | several | - | KLMA_40309 | -
symport: D-mannitol, H+ [e]<=>[c] | H+ [extracellular] + D-mannitol [extracellular] → H+ [cytoplasm] + D-mannitol [cytoplasm] | several | - | KLMA_30728 | -
active diffusion: D-mannitol [c]=>[e] | ATP [cytoplasm] + H2O [cytoplasm] + D-mannitol [cytoplasm] → H+ [cytoplasm] + ADP [cytoplasm] + phosphate [cytoplasm] + D-mannitol [extracellular] | several | - | KLMA_30456 | -
symport: D-mannitol, H+ [e]<=>[c] | H+ [extracellular] + D-mannitol [extracellular] → H+ [cytoplasm] + D-mannitol [cytoplasm] | several | - | KLMA_80005 | -
active diffusion: D-mannitol [c]=>[e] | ATP [cytoplasm] + H2O [cytoplasm] + D-mannitol [cytoplasm] → H+ [cytoplasm] + ADP [cytoplasm] + phosphate [cytoplasm] + D-mannitol [extracellular] | several | - | KLMA_40459 | -
symport: D-mannitol, H+ [e]<=>[c] | H+ [extracellular] + D-mannitol [extracellular] → H+ [cytoplasm] + D-mannitol [cytoplasm] | several | - | KLMA_20638 | -
active diffusion: D-mannitol [c]=>[e] | ATP [cytoplasm] + H2O [cytoplasm] + D-mannitol [cytoplasm] → H+ [cytoplasm] + ADP [cytoplasm] + phosphate [cytoplasm] + D-mannitol [extracellular] | several | - | KLMA_40511 | -
symport: D-mannitol, H+ [e]<=>[c] | H+ [extracellular] + D-mannitol [extracellular] → H+ [cytoplasm] + D-mannitol [cytoplasm] | several | - | KLMA_50363 | -
active diffusion: D-mannitol [c]=>[e] | ATP [cytoplasm] + H2O [cytoplasm] + D-mannitol [cytoplasm] → H+ [cytoplasm] + ADP [cytoplasm] + phosphate [cytoplasm] + D-mannitol [extracellular] | several | - | KLMA_60198 | -
symport: D-mannitol, H+ [e]<=>[c] | H+ [extracellular] + D-mannitol [extracellular] → H+ [cytoplasm] + D-mannitol [cytoplasm] | several | - | KLMA_10545 | -
active diffusion: D-mannitol [c]=>[e] | ATP [cytoplasm] + H2O [cytoplasm] + D-mannitol [cytoplasm] → H+ [cytoplasm] + ADP [cytoplasm] + phosphate [cytoplasm] + D-mannitol [extracellular] | several | - | KLMA_70295 | -
symport: D-mannitol, H+ [e]<=>[c] | H+ [extracellular] + D-mannitol [extracellular] → H+ [cytoplasm] + D-mannitol [cytoplasm] | several | - | KLMA_50364 | -
active diffusion: D-mannitol [c]=>[e] | ATP [cytoplasm] + H2O [cytoplasm] + D-mannitol [cytoplasm] → H+ [cytoplasm] + ADP [cytoplasm] + phosphate [cytoplasm] + D-mannitol [extracellular] | several | - | KLMA_20626 | -
symport: D-mannitol, H+ [e]<=>[c] | H+ [extracellular] + D-mannitol [extracellular] → H+ [cytoplasm] + D-mannitol [cytoplasm] | several | - | KLMA_60507 | -
active diffusion: D-mannitol [c]=>[e] | ATP [cytoplasm] + H2O [cytoplasm] + D-mannitol [cytoplasm] → H+ [cytoplasm] + ADP [cytoplasm] + phosphate [cytoplasm] + D-mannitol [extracellular] | several | - | KLMA_20193 | -
symport: D-mannitol, H+ [e]<=>[c] | H+ [extracellular] + D-mannitol [extracellular] → H+ [cytoplasm] + D-mannitol [cytoplasm] | several | - | KLMA_30607 | -
active diffusion: D-mannitol [c]=>[e] | ATP [cytoplasm] + H2O [cytoplasm] + D-mannitol [cytoplasm] → H+ [cytoplasm] + ADP [cytoplasm] + phosphate [cytoplasm] + D-mannitol [extracellular] | several | - | KLMA_80337 | -
symport: D-mannitol, H+ [e]<=>[c] | H+ [extracellular] + D-mannitol [extracellular] → H+ [cytoplasm] + D-mannitol [cytoplasm] | several | - | KLMA_60180 | -
active diffusion: D-mannitol [c]=>[e] | ATP [cytoplasm] + H2O [cytoplasm] + D-mannitol [cytoplasm] → H+ [cytoplasm] + ADP [cytoplasm] + phosphate [cytoplasm] + D-mannitol [extracellular] | several | - | KLMA_50550 | -
symport: D-mannitol, H+ [e]<=>[c] | H+ [extracellular] + D-mannitol [extracellular] → H+ [cytoplasm] + D-mannitol [cytoplasm] | several | - | KLMA_70145 | -
symport: D-mannitol, H+ [e]<=>[c] | H+ [cytoplasm] + D-mannitol [cytoplasm] → H+ [extracellular] + D-mannitol [extracellular] | several | - | KLMA_50362 | -
symport: D-mannitol, H+ [e]<=>[c] | H+ [extracellular] + D-mannitol [extracellular] → H+ [cytoplasm] + D-mannitol [cytoplasm] | several | - | KLMA_80101 | -
symport: D-mannitol, H+ [e]<=>[c] | H+ [cytoplasm] + D-mannitol [cytoplasm] → H+ [extracellular] + D-mannitol [extracellular] | several | - | KLMA_20402 | -
symport: D-mannitol, H+ [e]<=>[c] | H+ [extracellular] + D-mannitol [extracellular] → H+ [cytoplasm] + D-mannitol [cytoplasm] | several | - | KLMA_10546 | -
symport: D-mannitol, H+ [e]<=>[c] | H+ [cytoplasm] + D-mannitol [cytoplasm] → H+ [extracellular] + D-mannitol [extracellular] | several | - | KLMA_20580 | -
symport: D-mannitol, H+ [e]<=>[c] | H+ [extracellular] + D-mannitol [extracellular] → H+ [cytoplasm] + D-mannitol [cytoplasm] | several | - | KLMA_10547 | -
symport: D-mannitol, H+ [e]<=>[c] | H+ [cytoplasm] + D-mannitol [cytoplasm] → H+ [extracellular] + D-mannitol [extracellular] | several | - | KLMA_70050 | -
symport: D-mannitol, H+ [e]<=>[c] | H+ [extracellular] + D-mannitol [extracellular] → H+ [cytoplasm] + D-mannitol [cytoplasm] | several | - | KLMA_50032 | -
symport: D-mannitol, H+ [e]<=>[c] | H+ [cytoplasm] + D-mannitol [cytoplasm] → H+ [extracellular] + D-mannitol [extracellular] | several | - | KLMA_20830 | -
symport: D-mannitol, H+ [e]<=>[c] | H+ [extracellular] + D-mannitol [extracellular] → H+ [cytoplasm] + D-mannitol [cytoplasm] | several | - | KLMA_80389 | -
symport: D-mannitol, H+ [e]<=>[c] | H+ [cytoplasm] + D-mannitol [cytoplasm] → H+ [extracellular] + D-mannitol [extracellular] | several | - | KLMA_30010 | -
symport: D-mannitol, H+ [e]<=>[c] | H+ [extracellular] + D-mannitol [extracellular] → H+ [cytoplasm] + D-mannitol [cytoplasm] | several | - | KLMA_70003 | -
symport: D-mannitol, H+ [e]<=>[c] | H+ [cytoplasm] + D-mannitol [cytoplasm] → H+ [extracellular] + D-mannitol [extracellular] | several | - | KLMA_30728 | -
symport: D-mannitol, H+ [e]<=>[c] | H+ [extracellular] + D-mannitol [extracellular] → H+ [cytoplasm] + D-mannitol [cytoplasm] | several | - | KLMA_80273 | -
symport: D-mannitol, H+ [e]<=>[c] | H+ [cytoplasm] + D-mannitol [cytoplasm] → H+ [extracellular] + D-mannitol [extracellular] | several | - | KLMA_80005 | -
symport: D-mannitol, H+ [e]<=>[c] | H+ [extracellular] + D-mannitol [extracellular] → H+ [cytoplasm] + D-mannitol [cytoplasm] | several | - | KLMA_50360 | -
symport: D-mannitol, H+ [e]<=>[c] | H+ [cytoplasm] + D-mannitol [cytoplasm] → H+ [extracellular] + D-mannitol [extracellular] | several | - | KLMA_20638 | -
symport: D-mannitol, H+ [e]<=>[c] | H+ [extracellular] + D-mannitol [extracellular] → H+ [cytoplasm] + D-mannitol [cytoplasm] | several | - | KLMA_50361 | -
symport: D-mannitol, H+ [e]<=>[c] | H+ [cytoplasm] + D-mannitol [cytoplasm] → H+ [extracellular] + D-mannitol [extracellular] | several | - | KLMA_50363 | -
antiport: D-mannitol vs H+ [e]<=>[c] | H+ [cytoplasm] + D-mannitol [extracellular] → D-mannitol [cytoplasm] + H+ [extracellular] | several | - | KLMA_30001 | -
symport: D-mannitol, H+ [e]<=>[c] | H+ [cytoplasm] + D-mannitol [cytoplasm] → H+ [extracellular] + D-mannitol [extracellular] | several | - | KLMA_10545 | -
antiport: D-mannitol vs H+ [e]<=>[c] | H+ [cytoplasm] + D-mannitol [extracellular] → D-mannitol [cytoplasm] + H+ [extracellular] | several | - | KLMA_50001 | -
symport: D-mannitol, H+ [e]<=>[c] | H+ [cytoplasm] + D-mannitol [cytoplasm] → H+ [extracellular] + D-mannitol [extracellular] | several | - | KLMA_50364 | -
antiport: D-mannitol vs H+ [e]<=>[c] | H+ [cytoplasm] + D-mannitol [extracellular] → D-mannitol [cytoplasm] + H+ [extracellular] | several | - | KLMA_50327 | -
symport: D-mannitol, H+ [e]<=>[c] | H+ [cytoplasm] + D-mannitol [cytoplasm] → H+ [extracellular] + D-mannitol [extracellular] | several | - | KLMA_60507 | -
antiport: D-mannitol vs H+ [e]<=>[c] | H+ [cytoplasm] + D-mannitol [extracellular] → D-mannitol [cytoplasm] + H+ [extracellular] | several | - | KLMA_60558 | -
symport: D-mannitol, H+ [e]<=>[c] | H+ [cytoplasm] + D-mannitol [cytoplasm] → H+ [extracellular] + D-mannitol [extracellular] | several | - | KLMA_30607 | -
antiport: D-mannitol vs H+ [e]<=>[c] | H+ [cytoplasm] + D-mannitol [extracellular] → D-mannitol [cytoplasm] + H+ [extracellular] | several | - | KLMA_70001 | -
symport: D-mannitol, H+ [e]<=>[c] | H+ [cytoplasm] + D-mannitol [cytoplasm] → H+ [extracellular] + D-mannitol [extracellular] | several | - | KLMA_60180 | -
antiport: D-mannitol vs H+ [e]<=>[c] | H+ [cytoplasm] + D-mannitol [extracellular] → D-mannitol [cytoplasm] + H+ [extracellular] | several | - | KLMA_50233 | -
symport: D-mannitol, H+ [e]<=>[c] | H+ [cytoplasm] + D-mannitol [cytoplasm] → H+ [extracellular] + D-mannitol [extracellular] | several | - | KLMA_70145 | -
antiport: D-mannitol vs H+ [e]<=>[c] | H+ [cytoplasm] + D-mannitol [extracellular] → D-mannitol [cytoplasm] + H+ [extracellular] | several | - | KLMA_30276 | -
symport: D-mannitol, H+ [e]<=>[c] | H+ [cytoplasm] + D-mannitol [cytoplasm] → H+ [extracellular] + D-mannitol [extracellular] | several | - | KLMA_80101 | -
antiport: D-mannitol vs H+ [e]<=>[c] | H+ [cytoplasm] + D-mannitol [extracellular] → D-mannitol [cytoplasm] + H+ [extracellular] | several | - | KLMA_40096 | -
symport: D-mannitol, H+ [e]<=>[c] | H+ [cytoplasm] + D-mannitol [cytoplasm] → H+ [extracellular] + D-mannitol [extracellular] | several | - | KLMA_10546 | -
antiport: D-mannitol vs H+ [e]<=>[c] | H+ [cytoplasm] + D-mannitol [extracellular] → D-mannitol [cytoplasm] + H+ [extracellular] | several | - | KLMA_20544 | -
symport: D-mannitol, H+ [e]<=>[c] | H+ [cytoplasm] + D-mannitol [cytoplasm] → H+ [extracellular] + D-mannitol [extracellular] | several | - | KLMA_10547 | -
antiport: D-mannitol vs H+ [e]<=>[c] | H+ [cytoplasm] + D-mannitol [extracellular] → D-mannitol [cytoplasm] + H+ [extracellular] | several | - | KLMA_20151 | -
symport: D-mannitol, H+ [e]<=>[c] | H+ [cytoplasm] + D-mannitol [cytoplasm] → H+ [extracellular] + D-mannitol [extracellular] | several | - | KLMA_50032 | -
antiport: D-mannitol vs H+ [e]<=>[c] | H+ [cytoplasm] + D-mannitol [extracellular] → D-mannitol [cytoplasm] + H+ [extracellular] | several | - | KLMA_80174 | -
symport: D-mannitol, H+ [e]<=>[c] | H+ [cytoplasm] + D-mannitol [cytoplasm] → H+ [extracellular] + D-mannitol [extracellular] | several | - | KLMA_80389 | -
antiport: D-mannitol vs H+ [e]<=>[c] | H+ [cytoplasm] + D-mannitol [extracellular] → D-mannitol [cytoplasm] + H+ [extracellular] | several | - | KLMA_40084 | -
symport: D-mannitol, H+ [e]<=>[c] | H+ [cytoplasm] + D-mannitol [cytoplasm] → H+ [extracellular] + D-mannitol [extracellular] | several | - | KLMA_70003 | -
antiport: D-mannitol vs H+ [e]<=>[c] | H+ [cytoplasm] + D-mannitol [extracellular] → D-mannitol [cytoplasm] + H+ [extracellular] | several | - | KLMA_50139 | -
symport: D-mannitol, H+ [e]<=>[c] | H+ [cytoplasm] + D-mannitol [cytoplasm] → H+ [extracellular] + D-mannitol [extracellular] | several | - | KLMA_80273 | -
antiport: D-mannitol vs H+ [e]<=>[c] | H+ [cytoplasm] + D-mannitol [extracellular] → D-mannitol [cytoplasm] + H+ [extracellular] | several | - | KLMA_10519 | -
symport: D-mannitol, H+ [e]<=>[c] | H+ [cytoplasm] + D-mannitol [cytoplasm] → H+ [extracellular] + D-mannitol [extracellular] | several | - | KLMA_50360 | -
antiport: D-mannitol vs H+ [e]<=>[c] | H+ [cytoplasm] + D-mannitol [extracellular] → D-mannitol [cytoplasm] + H+ [extracellular] | several | - | KLMA_10008 | -
symport: D-mannitol, H+ [e]<=>[c] | H+ [cytoplasm] + D-mannitol [cytoplasm] → H+ [extracellular] + D-mannitol [extracellular] | several | - | KLMA_50361 | -
antiport: D-mannitol vs H+ [e]<=>[c] | H+ [cytoplasm] + D-mannitol [extracellular] → D-mannitol [cytoplasm] + H+ [extracellular] | several | - | KLMA_10010 | -
antiport: D-mannitol vs H+ [e]<=>[c] | D-mannitol [cytoplasm] + H+ [extracellular] → H+ [cytoplasm] + D-mannitol [extracellular] | several | - | KLMA_30001 | -
antiport: D-mannitol vs H+ [e]<=>[c] | H+ [cytoplasm] + D-mannitol [extracellular] → D-mannitol [cytoplasm] + H+ [extracellular] | several | - | KLMA_40087 | -
antiport: D-mannitol vs H+ [e]<=>[c] | D-mannitol [cytoplasm] + H+ [extracellular] → H+ [cytoplasm] + D-mannitol [extracellular] | several | - | KLMA_50001 | -
antiport: D-mannitol vs H+ [e]<=>[c] | H+ [cytoplasm] + D-mannitol [extracellular] → D-mannitol [cytoplasm] + H+ [extracellular] | several | - | KLMA_10789 | -
antiport: D-mannitol vs H+ [e]<=>[c] | D-mannitol [cytoplasm] + H+ [extracellular] → H+ [cytoplasm] + D-mannitol [extracellular] | several | - | KLMA_50327 | -
antiport: D-mannitol vs H+ [e]<=>[c] | H+ [cytoplasm] + D-mannitol [extracellular] → D-mannitol [cytoplasm] + H+ [extracellular] | several | - | KLMA_40627 | -
antiport: D-mannitol vs H+ [e]<=>[c] | D-mannitol [cytoplasm] + H+ [extracellular] → H+ [cytoplasm] + D-mannitol [extracellular] | several | - | KLMA_60558 | -
antiport: D-mannitol vs H+ [e]<=>[c] | H+ [cytoplasm] + D-mannitol [extracellular] → D-mannitol [cytoplasm] + H+ [extracellular] | several | - | KLMA_80071 | -
antiport: D-mannitol vs H+ [e]<=>[c] | D-mannitol [cytoplasm] + H+ [extracellular] → H+ [cytoplasm] + D-mannitol [extracellular] | several | - | KLMA_70001 | -
antiport: D-mannitol vs H+ [e]<=>[c] | H+ [cytoplasm] + D-mannitol [extracellular] → D-mannitol [cytoplasm] + H+ [extracellular] | several | - | KLMA_10009 | -
antiport: D-mannitol vs H+ [e]<=>[c] | D-mannitol [cytoplasm] + H+ [extracellular] → H+ [cytoplasm] + D-mannitol [extracellular] | several | - | KLMA_50233 | -
antiport: D-mannitol vs H+ [e]<=>[c] | D-mannitol [cytoplasm] + H+ [extracellular] → H+ [cytoplasm] + D-mannitol [extracellular] | several | - | KLMA_30276 | -
antiport: D-mannitol vs H+ [e]<=>[c] | D-mannitol [cytoplasm] + H+ [extracellular] → H+ [cytoplasm] + D-mannitol [extracellular] | several | - | KLMA_40096 | -
antiport: D-mannitol vs H+ [e]<=>[c] | D-mannitol [cytoplasm] + H+ [extracellular] → H+ [cytoplasm] + D-mannitol [extracellular] | several | - | KLMA_20544 | -
antiport: D-mannitol vs H+ [e]<=>[c] | D-mannitol [cytoplasm] + H+ [extracellular] → H+ [cytoplasm] + D-mannitol [extracellular] | several | - | KLMA_20151 | -
antiport: D-mannitol vs H+ [e]<=>[c] | D-mannitol [cytoplasm] + H+ [extracellular] → H+ [cytoplasm] + D-mannitol [extracellular] | several | - | KLMA_80174 | -
antiport: D-mannitol vs H+ [e]<=>[c] | D-mannitol [cytoplasm] + H+ [extracellular] → H+ [cytoplasm] + D-mannitol [extracellular] | several | - | KLMA_40084 | -
antiport: D-mannitol vs H+ [e]<=>[c] | D-mannitol [cytoplasm] + H+ [extracellular] → H+ [cytoplasm] + D-mannitol [extracellular] | several | - | KLMA_50139 | -
antiport: D-mannitol vs H+ [e]<=>[c] | D-mannitol [cytoplasm] + H+ [extracellular] → H+ [cytoplasm] + D-mannitol [extracellular] | several | - | KLMA_10519 | -
antiport: D-mannitol vs H+ [e]<=>[c] | D-mannitol [cytoplasm] + H+ [extracellular] → H+ [cytoplasm] + D-mannitol [extracellular] | several | - | KLMA_10008 | -
antiport: D-mannitol vs H+ [e]<=>[c] | D-mannitol [cytoplasm] + H+ [extracellular] → H+ [cytoplasm] + D-mannitol [extracellular] | several | - | KLMA_10010 | -
antiport: D-mannitol vs H+ [e]<=>[c] | D-mannitol [cytoplasm] + H+ [extracellular] → H+ [cytoplasm] + D-mannitol [extracellular] | several | - | KLMA_40087 | -
antiport: D-mannitol vs H+ [e]<=>[c] | D-mannitol [cytoplasm] + H+ [extracellular] → H+ [cytoplasm] + D-mannitol [extracellular] | several | - | KLMA_10789 | -
antiport: D-mannitol vs H+ [e]<=>[c] | D-mannitol [cytoplasm] + H+ [extracellular] → H+ [cytoplasm] + D-mannitol [extracellular] | several | - | KLMA_40627 | -
antiport: D-mannitol vs H+ [e]<=>[c] | D-mannitol [cytoplasm] + H+ [extracellular] → H+ [cytoplasm] + D-mannitol [extracellular] | several | - | KLMA_80071 | -
antiport: D-mannitol vs H+ [e]<=>[c] | D-mannitol [cytoplasm] + H+ [extracellular] → H+ [cytoplasm] + D-mannitol [extracellular] | several | - | KLMA_10009 | -
active diffusion: decanoate [c]=>[e] | ATP [cytoplasm] + H2O [cytoplasm] + decanoate [cytoplasm] → H+ [cytoplasm] + ADP [cytoplasm] + phosphate [cytoplasm] + decanoate [extracellular] | several | - | KLMA_80322 | -
active diffusion: decanoate [e]=>[c] | H2O [extracellular] + decanoate [extracellular] + ATP [extracellular] → decanoate [cytoplasm] + H+ [extracellular] + phosphate [extracellular] + ADP [extracellular] | several | - | KLMA_80322 | -
active diffusion: decanoate [c]=>[e] | ATP [cytoplasm] + H2O [cytoplasm] + decanoate [cytoplasm] → H+ [cytoplasm] + ADP [cytoplasm] + phosphate [cytoplasm] + decanoate [extracellular] | several | - | KLMA_10811 | -
active diffusion: decanoate [e]=>[c] | H2O [extracellular] + decanoate [extracellular] + ATP [extracellular] → decanoate [cytoplasm] + H+ [extracellular] + phosphate [extracellular] + ADP [extracellular] | several | - | KLMA_10811 | -
active diffusion: decanoate [c]=>[e] | ATP [cytoplasm] + H2O [cytoplasm] + decanoate [cytoplasm] → H+ [cytoplasm] + ADP [cytoplasm] + phosphate [cytoplasm] + decanoate [extracellular] | several | - | KLMA_20093 | -
active diffusion: decanoate [e]=>[c] | H2O [extracellular] + decanoate [extracellular] + ATP [extracellular] → decanoate [cytoplasm] + H+ [extracellular] + phosphate [extracellular] + ADP [extracellular] | several | - | KLMA_20093 | -
active diffusion: decanoate [c]=>[e] | ATP [cytoplasm] + H2O [cytoplasm] + decanoate [cytoplasm] → H+ [cytoplasm] + ADP [cytoplasm] + phosphate [cytoplasm] + decanoate [extracellular] | several | - | KLMA_50087 | -
active diffusion: decanoate [e]=>[c] | H2O [extracellular] + decanoate [extracellular] + ATP [extracellular] → decanoate [cytoplasm] + H+ [extracellular] + phosphate [extracellular] + ADP [extracellular] | several | - | KLMA_50087 | -
active diffusion: decanoate [c]=>[e] | ATP [cytoplasm] + H2O [cytoplasm] + decanoate [cytoplasm] → H+ [cytoplasm] + ADP [cytoplasm] + phosphate [cytoplasm] + decanoate [extracellular] | several | - | KLMA_10353 | -
active diffusion: decanoate [e]=>[c] | H2O [extracellular] + decanoate [extracellular] + ATP [extracellular] → decanoate [cytoplasm] + H+ [extracellular] + phosphate [extracellular] + ADP [extracellular] | several | - | KLMA_10353 | -
active diffusion: decanoate [c]=>[e] | ATP [cytoplasm] + H2O [cytoplasm] + decanoate [cytoplasm] → H+ [cytoplasm] + ADP [cytoplasm] + phosphate [cytoplasm] + decanoate [extracellular] | several | - | KLMA_60294 | -
active diffusion: decanoate [e]=>[c] | H2O [extracellular] + decanoate [extracellular] + ATP [extracellular] → decanoate [cytoplasm] + H+ [extracellular] + phosphate [extracellular] + ADP [extracellular] | several | - | KLMA_60294 | -
active diffusion: decanoate [c]=>[e] | ATP [cytoplasm] + H2O [cytoplasm] + decanoate [cytoplasm] → H+ [cytoplasm] + ADP [cytoplasm] + phosphate [cytoplasm] + decanoate [extracellular] | several | - | KLMA_50195 | -
active diffusion: decanoate [e]=>[c] | H2O [extracellular] + decanoate [extracellular] + ATP [extracellular] → decanoate [cytoplasm] + H+ [extracellular] + phosphate [extracellular] + ADP [extracellular] | several | - | KLMA_50195 | -
active diffusion: decanoate [c]=>[e] | ATP [cytoplasm] + H2O [cytoplasm] + decanoate [cytoplasm] → H+ [cytoplasm] + ADP [cytoplasm] + phosphate [cytoplasm] + decanoate [extracellular] | several | - | KLMA_20731 | -
active diffusion: decanoate [e]=>[c] | H2O [extracellular] + decanoate [extracellular] + ATP [extracellular] → decanoate [cytoplasm] + H+ [extracellular] + phosphate [extracellular] + ADP [extracellular] | several | - | KLMA_20731 | -
active diffusion: decanoate [c]=>[e] | ATP [cytoplasm] + H2O [cytoplasm] + decanoate [cytoplasm] → H+ [cytoplasm] + ADP [cytoplasm] + phosphate [cytoplasm] + decanoate [extracellular] | several | - | KLMA_70202 | -
active diffusion: decanoate [e]=>[c] | H2O [extracellular] + decanoate [extracellular] + ATP [extracellular] → decanoate [cytoplasm] + H+ [extracellular] + phosphate [extracellular] + ADP [extracellular] | several | - | KLMA_70202 | -
active diffusion: decanoate [c]=>[e] | ATP [cytoplasm] + H2O [cytoplasm] + decanoate [cytoplasm] → H+ [cytoplasm] + ADP [cytoplasm] + phosphate [cytoplasm] + decanoate [extracellular] | several | - | KLMA_40309 | -
active diffusion: decanoate [e]=>[c] | H2O [extracellular] + decanoate [extracellular] + ATP [extracellular] → decanoate [cytoplasm] + H+ [extracellular] + phosphate [extracellular] + ADP [extracellular] | several | - | KLMA_40309 | -
active diffusion: decanoate [c]=>[e] | ATP [cytoplasm] + H2O [cytoplasm] + decanoate [cytoplasm] → H+ [cytoplasm] + ADP [cytoplasm] + phosphate [cytoplasm] + decanoate [extracellular] | several | - | KLMA_40459 | -
active diffusion: decanoate [e]=>[c] | H2O [extracellular] + decanoate [extracellular] + ATP [extracellular] → decanoate [cytoplasm] + H+ [extracellular] + phosphate [extracellular] + ADP [extracellular] | several | - | KLMA_40459 | -
active diffusion: decanoate [c]=>[e] | ATP [cytoplasm] + H2O [cytoplasm] + decanoate [cytoplasm] → H+ [cytoplasm] + ADP [cytoplasm] + phosphate [cytoplasm] + decanoate [extracellular] | several | - | KLMA_30456 | -
active diffusion: decanoate [e]=>[c] | H2O [extracellular] + decanoate [extracellular] + ATP [extracellular] → decanoate [cytoplasm] + H+ [extracellular] + phosphate [extracellular] + ADP [extracellular] | several | - | KLMA_30456 | -
active diffusion: decanoate [c]=>[e] | ATP [cytoplasm] + H2O [cytoplasm] + decanoate [cytoplasm] → H+ [cytoplasm] + ADP [cytoplasm] + phosphate [cytoplasm] + decanoate [extracellular] | several | - | KLMA_40511 | -
active diffusion: decanoate [e]=>[c] | H2O [extracellular] + decanoate [extracellular] + ATP [extracellular] → decanoate [cytoplasm] + H+ [extracellular] + phosphate [extracellular] + ADP [extracellular] | several | - | KLMA_40511 | -
active diffusion: decanoate [c]=>[e] | ATP [cytoplasm] + H2O [cytoplasm] + decanoate [cytoplasm] → H+ [cytoplasm] + ADP [cytoplasm] + phosphate [cytoplasm] + decanoate [extracellular] | several | - | KLMA_60198 | -
active diffusion: decanoate [e]=>[c] | H2O [extracellular] + decanoate [extracellular] + ATP [extracellular] → decanoate [cytoplasm] + H+ [extracellular] + phosphate [extracellular] + ADP [extracellular] | several | - | KLMA_60198 | -
active diffusion: decanoate [c]=>[e] | ATP [cytoplasm] + H2O [cytoplasm] + decanoate [cytoplasm] → H+ [cytoplasm] + ADP [cytoplasm] + phosphate [cytoplasm] + decanoate [extracellular] | several | - | KLMA_70295 | -
active diffusion: decanoate [e]=>[c] | H2O [extracellular] + decanoate [extracellular] + ATP [extracellular] → decanoate [cytoplasm] + H+ [extracellular] + phosphate [extracellular] + ADP [extracellular] | several | - | KLMA_70295 | -
active diffusion: decanoate [c]=>[e] | ATP [cytoplasm] + H2O [cytoplasm] + decanoate [cytoplasm] → H+ [cytoplasm] + ADP [cytoplasm] + phosphate [cytoplasm] + decanoate [extracellular] | several | - | KLMA_20626 | -
active diffusion: decanoate [e]=>[c] | H2O [extracellular] + decanoate [extracellular] + ATP [extracellular] → decanoate [cytoplasm] + H+ [extracellular] + phosphate [extracellular] + ADP [extracellular] | several | - | KLMA_20626 | -
active diffusion: decanoate [c]=>[e] | ATP [cytoplasm] + H2O [cytoplasm] + decanoate [cytoplasm] → H+ [cytoplasm] + ADP [cytoplasm] + phosphate [cytoplasm] + decanoate [extracellular] | several | - | KLMA_80337 | -
active diffusion: decanoate [e]=>[c] | H2O [extracellular] + decanoate [extracellular] + ATP [extracellular] → decanoate [cytoplasm] + H+ [extracellular] + phosphate [extracellular] + ADP [extracellular] | several | - | KLMA_80337 | -
active diffusion: decanoate [c]=>[e] | ATP [cytoplasm] + H2O [cytoplasm] + decanoate [cytoplasm] → H+ [cytoplasm] + ADP [cytoplasm] + phosphate [cytoplasm] + decanoate [extracellular] | several | - | KLMA_50550 | -
active diffusion: decanoate [e]=>[c] | H2O [extracellular] + decanoate [extracellular] + ATP [extracellular] → decanoate [cytoplasm] + H+ [extracellular] + phosphate [extracellular] + ADP [extracellular] | several | - | KLMA_50550 | -
active diffusion: decanoate [c]=>[e] | ATP [cytoplasm] + H2O [cytoplasm] + decanoate [cytoplasm] → H+ [cytoplasm] + ADP [cytoplasm] + phosphate [cytoplasm] + decanoate [extracellular] | several | - | KLMA_20424 | -
active diffusion: decanoate [e]=>[c] | H2O [extracellular] + decanoate [extracellular] + ATP [extracellular] → decanoate [cytoplasm] + H+ [extracellular] + phosphate [extracellular] + ADP [extracellular] | several | - | KLMA_20424 | -
active diffusion: decanoate [c]=>[m] | H2O [mitochondrion] + ATP [mitochondrion] + decanoate [cytoplasm] → H+ [mitochondrion] + ADP [mitochondrion] + phosphate [mitochondrion] + decanoate [mitochondrion] | several | - | KLMA_10257 | -
active diffusion: decanoate [m]=>[c] | H2O [mitochondrion] + ATP [mitochondrion] + decanoate [mitochondrion] → H+ [mitochondrion] + ADP [mitochondrion] + phosphate [mitochondrion] + decanoate [cytoplasm] | several | - | KLMA_80322 | -
active diffusion: decanoate [c]=>[m] | H2O [mitochondrion] + ATP [mitochondrion] + decanoate [cytoplasm] → H+ [mitochondrion] + ADP [mitochondrion] + phosphate [mitochondrion] + decanoate [mitochondrion] | several | - | KLMA_70251 | -
active diffusion: decanoate [m]=>[c] | H2O [mitochondrion] + ATP [mitochondrion] + decanoate [mitochondrion] → H+ [mitochondrion] + ADP [mitochondrion] + phosphate [mitochondrion] + decanoate [cytoplasm] | several | - | KLMA_10811 | -
active diffusion: decanoate [c]=>[m] | H2O [mitochondrion] + ATP [mitochondrion] + decanoate [cytoplasm] → H+ [mitochondrion] + ADP [mitochondrion] + phosphate [mitochondrion] + decanoate [mitochondrion] | several | - | KLMA_40573 | -
active diffusion: decanoate [m]=>[c] | H2O [mitochondrion] + ATP [mitochondrion] + decanoate [mitochondrion] → H+ [mitochondrion] + ADP [mitochondrion] + phosphate [mitochondrion] + decanoate [cytoplasm] | several | - | KLMA_20093 | -
diffusion: decanoate [c]=>[e] | decanoate [cytoplasm] → decanoate [extracellular] | several | - | KLMA_50482 | -
active diffusion: decanoate [e]=>[c] | ATP [cytoplasm] + H2O [cytoplasm] + decanoate [extracellular] → H+ [cytoplasm] + ADP [cytoplasm] + phosphate [cytoplasm] + decanoate [cytoplasm] | several | - | KLMA_10257 | -
diffusion: decanoate [c]=>[e] | decanoate [cytoplasm] → decanoate [extracellular] | several | - | KLMA_40569 | -
active diffusion: decanoate [e]=>[c] | ATP [cytoplasm] + H2O [cytoplasm] + decanoate [extracellular] → H+ [cytoplasm] + ADP [cytoplasm] + phosphate [cytoplasm] + decanoate [cytoplasm] | several | - | KLMA_70251 | -
diffusion: decanoate [c]=>[e] | decanoate [cytoplasm] → decanoate [extracellular] | several | - | KLMA_30224 | -
active diffusion: decanoate [e]=>[c] | ATP [cytoplasm] + H2O [cytoplasm] + decanoate [extracellular] → H+ [cytoplasm] + ADP [cytoplasm] + phosphate [cytoplasm] + decanoate [cytoplasm] | several | - | KLMA_40573 | -
diffusion: decanoate [c]=>[e] | decanoate [cytoplasm] → decanoate [extracellular] | several | - | KLMA_50469 | -
diffusion: decanoate [c]=>[e] | decanoate [extracellular] → decanoate [cytoplasm] | several | - | KLMA_50482 | -
diffusion: decanoate [c]=>[e] | decanoate [cytoplasm] → decanoate [extracellular] | several | - | KLMA_20433 | -
diffusion: decanoate [c]=>[e] | decanoate [extracellular] → decanoate [cytoplasm] | several | - | KLMA_40569 | -
diffusion: decanoate [c]=>[m] | decanoate [cytoplasm] → decanoate [mitochondrion] | several | - | KLMA_60104 | -
active diffusion: decanoate [m]=>[c] | H2O [mitochondrion] + ATP [mitochondrion] + decanoate [mitochondrion] → H+ [mitochondrion] + ADP [mitochondrion] + phosphate [mitochondrion] + decanoate [cytoplasm] | several | - | KLMA_50087 | -
diffusion: decanoate [m]<=>[c] | decanoate [cytoplasm] → decanoate [mitochondrion] | several | - | KLMA_50482 | -
active diffusion: decanoate [m]=>[c] | H2O [mitochondrion] + ATP [mitochondrion] + decanoate [mitochondrion] → H+ [mitochondrion] + ADP [mitochondrion] + phosphate [mitochondrion] + decanoate [cytoplasm] | several | - | KLMA_10353 | -